Lipids in an organism or community that the file does not name
Subsystem of A3R04 (sirno/niche_expansion_data), a genome-scale metabolic model of an organism or community that the file does not name. It holds 5 reactions and 5 genes.
The model file names no subsystems; reactions are grouped by the subsystem or pathway that their identifiers have in BiGG, VMH, KEGG or MetaCyc, so a group may be only a fragment of its pathway.

1. Acetyl CoA C acyltransferase  decanoyl CoA, EC 2.3.1.16
   Acetyl-CoA + Decanoyl CoA <=> 3-Oxododecanoyl-CoA + Coenzyme A  (cytosol)

2. Acetyl CoA C acyltransferase  dodecanoyl CoA
   Acetyl-CoA + Dodecanoyl CoA n C120CoA <=> 3-Oxotetradecanoyl-CoA + Coenzyme A  (cytosol)

3. Acyl CoA dehydrogenase  decanoyl CoA, EC 1.1.1, 1.3.99.3
   Nicotinamide adenine dinucleotide + Decanoyl CoA <=> Trans-Dec-2-enoyl-CoA + H+ + Nicotinamide adenine dinucleotide - reduced  (cytosol)
   Genes: SEED_fig_6666666_289163_peg_2425 or SEED_fig_6666666_289163_peg_3559

4. Acyl CoA dehydrogenase  dodecanoyl CoA
   Nicotinamide adenine dinucleotide + Dodecanoyl CoA n C120CoA <=> H+ + Nicotinamide adenine dinucleotide - reduced + Trans Dodec 2 enoyl CoA  (cytosol)
   Genes: SEED_fig_6666666_289163_peg_2425 or SEED_fig_6666666_289163_peg_3559

5. B-ketoacyl synthetase (n-C14:0), EC 2.3.1.41
   Acetyl-CoA + 17 H+ + 6 Malonyl-CoA + 12 Nicotinamide adenine dinucleotide phosphate - reduced => 6 CO2 + 7 Coenzyme A + 5 H2O + 12 Nicotinamide adenine dinucleotide phosphate + Tetradecanoate (n-C14:0)  (cytosol)
   Genes: SEED_fig_6666666_289163_peg_1986 or (SEED_fig_6666666_289163_peg_1986 and SEED_fig_6666666_289163_peg_3563) or (SEED_fig_6666666_289163_peg_1986 and SEED_fig_6666666_289163_peg_2735 and SEED_fig_6666666_289163_peg_3563)